NT5042 (franciscozorrilla/melanie_screen_GEMs): Histidine metabolism
Organism: an organism or community that the file does not name
10 reactions and 12 genes.
The model file names no subsystems; reactions are grouped by the subsystem or pathway that their identifiers have in BiGG, VMH, KEGG or MetaCyc, so a group may be only a fragment of its pathway.

1. Histidinol-phosphatase, EC 3.1.3.15
   H2O + L-Histidinol phosphate → L-Histidinol + Phosphate  (cytosol)
   Genes: NC_014334_2_1078 or NC_014334_2_2550

2. Histidinol dehydrogenase, EC 1.1.1.23
   H2O + L-Histidinol + 2 NAD+ → 3 H+ + L-Histidine + 2 NADH  (cytosol)
   Genes: NC_014334_2_1289

3. N-Formyl-L-glutamate amidohydrolase, EC 3.5.1.68
   H2O + N-Formyl-L-glutamate → Formate + L-Glutamate + 2 H+  (cytosol)
   Genes: NC_014334_2_1397

4. Phosphoribosylpyrophosphate synthetase, EC 2.7.6.1
   ATP + Alpha-D-Ribose 5-phosphate ⇌ AMP + H+ + 5-Phospho-alpha-D-ribose 1-diphosphate  (cytosol)
   Genes: NC_014334_2_2322

5. ATP phosphoribosyltransferase, EC 2.4.2.17
   ATP + 5-Phospho-alpha-D-ribose 1-diphosphate → Diphosphate + 1-(5-Phosphoribosyl)-ATP  (cytosol)
   Genes: NC_014334_2_1290

6. Phosphoribosyl-ATP pyrophosphatase, EC 3.6.1.31
   H2O + 1-(5-Phosphoribosyl)-ATP → H+ + Diphosphate + 1-(5-Phosphoribosyl)-AMP  (cytosol)
   Genes: NC_014334_2_1283 or NC_014334_2_1284

7. Phosphoribosyl-AMP cyclohydrolase, EC 3.5.4.19
   H2O + 1-(5-Phosphoribosyl)-AMP → 1-(5-Phosphoribosyl)-5-[(5-phosphoribosylamino)methylideneamino]imidazole-4-carboxamide  (cytosol)
   Genes: NC_014334_2_1284

8. 1-(5-phosphoribosyl)-5-[(5-phosphoribosylamino)methylideneamino)imidazole-4-carboxamide isomerase, EC 5.3.1.16
   1-(5-Phosphoribosyl)-5-[(5-phosphoribosylamino)methylideneamino]imidazole-4-carboxamide ⇌ 5-[(5-phospho-1-deoxyribulos-1-ylamino)methylideneamino]-1-(5-phosphoribosyl)imidazole-4-carboxamide  (cytosol)
   Genes: NC_014334_2_1286

9. Imidazole-glycerol-3-phosphate synthase, EC 4.1.3.-
   L-Glutamine + 5-[(5-phospho-1-deoxyribulos-1-ylamino)methylideneamino]-1-(5-phosphoribosyl)imidazole-4-carboxamide → 5-Amino-1-(5-Phospho-D-ribosyl)imidazole-4-carboxamide + D-erythro-1-(Imidazol-4-yl)glycerol 3-phosphate + L-Glutamate + H+  (cytosol)
   Genes: NC_014334_2_1285 or NC_014334_2_1287 or (NC_014334_2_1285 and NC_014334_2_1287)

10. Imidazoleglycerol-phosphate dehydratase, EC 4.2.1.19
   D-erythro-1-(Imidazol-4-yl)glycerol 3-phosphate → H2O + 3-(Imidazol-4-yl)-2-oxopropyl phosphate  (cytosol)
   Genes: NC_014334_2_1288